Water-water cycle in an organism or community that the file does not name (part 32 of 57)
Subsystem of Model Exported from COBRA Toolbox (emilpaulitz/PCM), a genome-scale metabolic model of an organism or community that the file does not name. It holds 1323 reactions and 61 genes.

reaction | equation | compartment | EC | gene rule | PMID
photosystem II | 2 H2O, water [chloroplast] + 4 H+, proton [chloroplast] + 4 Photon [chloroplast] + 2 Plastoquinone-9 [chloroplast] + 0.00851752 prot_G00277 [chloroplast] + 0.00847227 prot_G00279 [chloroplast] + 0.0043989 prot_G00287 [chloroplast] + 0.00585607 prot_G00307 [chloroplast] + 0.00411388 prot_G00566 [chloroplast] + 0.00354605 prot_G00567 [chloroplast] + 0.00334461 prot_G00915 [chloroplast] + 0.00721216 prot_G01119 [chloroplast] + 0.0106272 prot_G01304 [chloroplast] + 0.0170967 prot_G01589 [chloroplast] + 0.00340117 prot_G01624 [chloroplast] + 0.0118793 prot_G01641 [chloroplast] + 0.00884852 prot_G01678 [chloroplast] + 0.0266649 prot_G01705 [chloroplast] + 0.00342562 prot_P56779 [chloroplast] + 0.00150243 prot_P56781 [chloroplast] + 0.0025454 prot_P56782 [chloroplast] + 0.00239724 prot_P56790 [chloroplast] + 0.00163125 prot_P60129 [chloroplast] + 0.00139477 prot_P61839 [chloroplast] + 0.00161446 prot_P62095 [chloroplast] + 0.00152104 prot_P62100 [chloroplast] + 0.00138054 prot_P62109 [chloroplast] + 0.00172321 prot_P62113 [chloroplast] → O2, oxygen [chloroplast] + 4 H+, proton [thylakoidLumen] + 2 Plastoquinol-9 [chloroplast] | several | 1.10.3.9 | ATTaz_0_CG10050 and ATTaz_0_CG10250 and ATTaz_0_CG10360 and ATTaz_0_CG10570 and ATTaz_0_CG10700 and ATTaz_0_1G15460 and ATTaz_0_1G42060 and ATTaz_0_1G59500 and ATTaz_0_1G70150 and ATTaz_0_2G13910 and ATTaz_0_2G29660 and ATTaz_0_3G30370 and ATTaz_0_4G28460 and ATTaz_0_5G64940 and AtCg00070 and AtCg00080 and AtCg00220 and AtCg00300 and AtCg00550 and AtCg00560 and AtCg00570 and AtCg00580 and AtCg00690 and AtCg00700 | -
photosystem II | 2 H2O, water [chloroplast] + 4 H+, proton [chloroplast] + 4 Photon [chloroplast] + 2 Plastoquinone-9 [chloroplast] + 0.00851752 prot_G00277 [chloroplast] + 0.00847227 prot_G00279 [chloroplast] + 0.0043989 prot_G00287 [chloroplast] + 0.00585607 prot_G00307 [chloroplast] + 0.00411388 prot_G00566 [chloroplast] + 0.00354605 prot_G00567 [chloroplast] + 0.00334461 prot_G00915 [chloroplast] + 0.00721216 prot_G01119 [chloroplast] + 0.0106272 prot_G01304 [chloroplast] + 0.0170967 prot_G01597 [chloroplast] + 0.00340117 prot_G01626 [chloroplast] + 0.0118793 prot_G01641 [chloroplast] + 0.00884852 prot_G01678 [chloroplast] + 0.0266649 prot_G01705 [chloroplast] + 0.00342562 prot_P56779 [chloroplast] + 0.00150243 prot_P56781 [chloroplast] + 0.0025454 prot_P56782 [chloroplast] + 0.00239724 prot_P56790 [chloroplast] + 0.00163125 prot_P60129 [chloroplast] + 0.00139477 prot_P61839 [chloroplast] + 0.00161446 prot_P62095 [chloroplast] + 0.00152104 prot_P62100 [chloroplast] + 0.00138054 prot_P62109 [chloroplast] + 0.00172321 prot_P62113 [chloroplast] → O2, oxygen [chloroplast] + 4 H+, proton [thylakoidLumen] + 2 Plastoquinol-9 [chloroplast] | several | 1.10.3.9 | ATTaz_0_CG10050 and ATTaz_0_CG10250 and ATTaz_0_CG10360 and ATTaz_0_CG10560 and ATTaz_0_CG10710 and ATTaz_0_1G15460 and ATTaz_0_1G42060 and ATTaz_0_1G59500 and ATTaz_0_1G70150 and ATTaz_0_2G13910 and ATTaz_0_2G29660 and ATTaz_0_3G30370 and ATTaz_0_4G28460 and ATTaz_0_5G64940 and AtCg00070 and AtCg00080 and AtCg00220 and AtCg00300 and AtCg00550 and AtCg00560 and AtCg00570 and AtCg00580 and AtCg00690 and AtCg00700 | -
photosystem II | 2 H2O, water [chloroplast] + 4 H+, proton [chloroplast] + 4 Photon [chloroplast] + 2 Plastoquinone-9 [chloroplast] + 0.00851752 prot_G00277 [chloroplast] + 0.00847227 prot_G00279 [chloroplast] + 0.0043989 prot_G00287 [chloroplast] + 0.00585607 prot_G00307 [chloroplast] + 0.00411388 prot_G00566 [chloroplast] + 0.00354605 prot_G00567 [chloroplast] + 0.00334461 prot_G00915 [chloroplast] + 0.00721216 prot_G01119 [chloroplast] + 0.0106272 prot_G01304 [chloroplast] + 0.0170967 prot_G01597 [chloroplast] + 0.00340117 prot_G01624 [chloroplast] + 0.0118793 prot_G01703 [chloroplast] + 0.0266649 prot_G01705 [chloroplast] + 0.0114665 prot_G01724 [chloroplast] + 0.00342562 prot_P56779 [chloroplast] + 0.00150243 prot_P56781 [chloroplast] + 0.0025454 prot_P56782 [chloroplast] + 0.00239724 prot_P56790 [chloroplast] + 0.00163125 prot_P60129 [chloroplast] + 0.00139477 prot_P61839 [chloroplast] + 0.00161446 prot_P62095 [chloroplast] + 0.00152104 prot_P62100 [chloroplast] + 0.00138054 prot_P62109 [chloroplast] + 0.00172321 prot_P62113 [chloroplast] → O2, oxygen [chloroplast] + 4 H+, proton [thylakoidLumen] + 2 Plastoquinol-9 [chloroplast] | several | 1.10.3.9 | ATTaz_0_CG10110 and ATTaz_0_CG10310 and ATTaz_0_CG10360 and ATTaz_0_CG10560 and ATTaz_0_CG10570 and ATTaz_0_1G15460 and ATTaz_0_1G42060 and ATTaz_0_1G59500 and ATTaz_0_1G70150 and ATTaz_0_2G13910 and ATTaz_0_2G29660 and ATTaz_0_3G30370 and ATTaz_0_4G28460 and ATTaz_0_5G64940 and AtCg00070 and AtCg00080 and AtCg00220 and AtCg00300 and AtCg00550 and AtCg00560 and AtCg00570 and AtCg00580 and AtCg00690 and AtCg00700 | -
photosystem II | 2 H2O, water [chloroplast] + 4 H+, proton [chloroplast] + 4 Photon [chloroplast] + 2 Plastoquinone-9 [chloroplast] + 0.00851752 prot_G00277 [chloroplast] + 0.00847227 prot_G00279 [chloroplast] + 0.0043989 prot_G00287 [chloroplast] + 0.00585607 prot_G00307 [chloroplast] + 0.00411388 prot_G00566 [chloroplast] + 0.00354605 prot_G00567 [chloroplast] + 0.00334461 prot_G00915 [chloroplast] + 0.00721216 prot_G01119 [chloroplast] + 0.0106272 prot_G01304 [chloroplast] + 0.0170967 prot_G01597 [chloroplast] + 0.00340117 prot_G01624 [chloroplast] + 0.00884852 prot_G01678 [chloroplast] + 0.0118793 prot_G01703 [chloroplast] + 0.0266649 prot_G01705 [chloroplast] + 0.00342562 prot_P56779 [chloroplast] + 0.00150243 prot_P56781 [chloroplast] + 0.0025454 prot_P56782 [chloroplast] + 0.00239724 prot_P56790 [chloroplast] + 0.00163125 prot_P60129 [chloroplast] + 0.00139477 prot_P61839 [chloroplast] + 0.00161446 prot_P62095 [chloroplast] + 0.00152104 prot_P62100 [chloroplast] + 0.00138054 prot_P62109 [chloroplast] + 0.00172321 prot_P62113 [chloroplast] → O2, oxygen [chloroplast] + 4 H+, proton [thylakoidLumen] + 2 Plastoquinol-9 [chloroplast] | several | 1.10.3.9 | ATTaz_0_CG10110 and ATTaz_0_CG10250 and ATTaz_0_CG10360 and ATTaz_0_CG10560 and ATTaz_0_CG10570 and ATTaz_0_1G15460 and ATTaz_0_1G42060 and ATTaz_0_1G59500 and ATTaz_0_1G70150 and ATTaz_0_2G13910 and ATTaz_0_2G29660 and ATTaz_0_3G30370 and ATTaz_0_4G28460 and ATTaz_0_5G64940 and AtCg00070 and AtCg00080 and AtCg00220 and AtCg00300 and AtCg00550 and AtCg00560 and AtCg00570 and AtCg00580 and AtCg00690 and AtCg00700 | -
photosystem II | 2 H2O, water [chloroplast] + 4 H+, proton [chloroplast] + 4 Photon [chloroplast] + 2 Plastoquinone-9 [chloroplast] + 0.00851752 prot_G00277 [chloroplast] + 0.00847227 prot_G00279 [chloroplast] + 0.0043989 prot_G00287 [chloroplast] + 0.00585607 prot_G00307 [chloroplast] + 0.00411388 prot_G00566 [chloroplast] + 0.00354605 prot_G00567 [chloroplast] + 0.00334461 prot_G00915 [chloroplast] + 0.00721216 prot_G01119 [chloroplast] + 0.0106272 prot_G01304 [chloroplast] + 0.0170967 prot_G01597 [chloroplast] + 0.00340117 prot_G01624 [chloroplast] + 0.0118793 prot_G01641 [chloroplast] + 0.0266649 prot_G01705 [chloroplast] + 0.0114665 prot_G01724 [chloroplast] + 0.00342562 prot_P56779 [chloroplast] + 0.00150243 prot_P56781 [chloroplast] + 0.0025454 prot_P56782 [chloroplast] + 0.00239724 prot_P56790 [chloroplast] + 0.00163125 prot_P60129 [chloroplast] + 0.00139477 prot_P61839 [chloroplast] + 0.00161446 prot_P62095 [chloroplast] + 0.00152104 prot_P62100 [chloroplast] + 0.00138054 prot_P62109 [chloroplast] + 0.00172321 prot_P62113 [chloroplast] → O2, oxygen [chloroplast] + 4 H+, proton [thylakoidLumen] + 2 Plastoquinol-9 [chloroplast] | several | 1.10.3.9 | ATTaz_0_CG10050 and ATTaz_0_CG10310 and ATTaz_0_CG10360 and ATTaz_0_CG10560 and ATTaz_0_CG10570 and ATTaz_0_1G15460 and ATTaz_0_1G42060 and ATTaz_0_1G59500 and ATTaz_0_1G70150 and ATTaz_0_2G13910 and ATTaz_0_2G29660 and ATTaz_0_3G30370 and ATTaz_0_4G28460 and ATTaz_0_5G64940 and AtCg00070 and AtCg00080 and AtCg00220 and AtCg00300 and AtCg00550 and AtCg00560 and AtCg00570 and AtCg00580 and AtCg00690 and AtCg00700 | -
photosystem II | 2 H2O, water [chloroplast] + 4 H+, proton [chloroplast] + 4 Photon [chloroplast] + 2 Plastoquinone-9 [chloroplast] + 0.00851752 prot_G00277 [chloroplast] + 0.00847227 prot_G00279 [chloroplast] + 0.0043989 prot_G00287 [chloroplast] + 0.00585607 prot_G00307 [chloroplast] + 0.00411388 prot_G00566 [chloroplast] + 0.00354605 prot_G00567 [chloroplast] + 0.00334461 prot_G00915 [chloroplast] + 0.00721216 prot_G01119 [chloroplast] + 0.0106272 prot_G01304 [chloroplast] + 0.0170967 prot_G01597 [chloroplast] + 0.00340117 prot_G01624 [chloroplast] + 0.0118793 prot_G01641 [chloroplast] + 0.00884852 prot_G01678 [chloroplast] + 0.0266649 prot_G01705 [chloroplast] + 0.00342562 prot_P56779 [chloroplast] + 0.00150243 prot_P56781 [chloroplast] + 0.0025454 prot_P56782 [chloroplast] + 0.00239724 prot_P56790 [chloroplast] + 0.00163125 prot_P60129 [chloroplast] + 0.00139477 prot_P61839 [chloroplast] + 0.00161446 prot_P62095 [chloroplast] + 0.00152104 prot_P62100 [chloroplast] + 0.00138054 prot_P62109 [chloroplast] + 0.00172321 prot_P62113 [chloroplast] → O2, oxygen [chloroplast] + 4 H+, proton [thylakoidLumen] + 2 Plastoquinol-9 [chloroplast] | several | 1.10.3.9 | ATTaz_0_CG10050 and ATTaz_0_CG10250 and ATTaz_0_CG10360 and ATTaz_0_CG10560 and ATTaz_0_CG10570 and ATTaz_0_1G15460 and ATTaz_0_1G42060 and ATTaz_0_1G59500 and ATTaz_0_1G70150 and ATTaz_0_2G13910 and ATTaz_0_2G29660 and ATTaz_0_3G30370 and ATTaz_0_4G28460 and ATTaz_0_5G64940 and AtCg00070 and AtCg00080 and AtCg00220 and AtCg00300 and AtCg00550 and AtCg00560 and AtCg00570 and AtCg00580 and AtCg00690 and AtCg00700 | -
photosystem II | 2 H2O, water [chloroplast] + 4 H+, proton [chloroplast] + 4 Photon [chloroplast] + 2 Plastoquinone-9 [chloroplast] + 0.00847227 prot_G00279 [chloroplast] + 0.0043989 prot_G00287 [chloroplast] + 0.00585607 prot_G00307 [chloroplast] + 0.00411388 prot_G00566 [chloroplast] + 0.00354605 prot_G00567 [chloroplast] + 0.00863284 prot_G00585 [chloroplast] + 0.00334461 prot_G00915 [chloroplast] + 0.00721216 prot_G01119 [chloroplast] + 0.0106272 prot_G01304 [chloroplast] + 0.00340117 prot_G01683 [chloroplast] + 0.0118793 prot_G01703 [chloroplast] + 0.0266649 prot_G01705 [chloroplast] + 0.0170967 prot_G01706 [chloroplast] + 0.0114665 prot_G01724 [chloroplast] + 0.00342562 prot_P56779 [chloroplast] + 0.00150243 prot_P56781 [chloroplast] + 0.0025454 prot_P56782 [chloroplast] + 0.00239724 prot_P56790 [chloroplast] + 0.00163125 prot_P60129 [chloroplast] + 0.00139477 prot_P61839 [chloroplast] + 0.00161446 prot_P62095 [chloroplast] + 0.00152104 prot_P62100 [chloroplast] + 0.00138054 prot_P62109 [chloroplast] + 0.00172321 prot_P62113 [chloroplast] → O2, oxygen [chloroplast] + 4 H+, proton [thylakoidLumen] + 2 Plastoquinol-9 [chloroplast] | several | 1.10.3.9 | ATTaz_0_CG10110 and ATTaz_0_CG10310 and ATTaz_0_CG10360 and ATTaz_0_CG10990 and ATTaz_0_CG11000 and ATTaz_0_1G42060 and ATTaz_0_1G59500 and ATTaz_0_1G70150 and ATTaz_0_2G13910 and ATTaz_0_2G29660 and ATTaz_0_2G29860 and ATTaz_0_3G30370 and ATTaz_0_4G28460 and ATTaz_0_5G64940 and AtCg00070 and AtCg00080 and AtCg00220 and AtCg00300 and AtCg00550 and AtCg00560 and AtCg00570 and AtCg00580 and AtCg00690 and AtCg00700 | -
photosystem II | 2 H2O, water [chloroplast] + 4 H+, proton [chloroplast] + 4 Photon [chloroplast] + 2 Plastoquinone-9 [chloroplast] + 0.00851752 prot_G00277 [chloroplast] + 0.00847227 prot_G00279 [chloroplast] + 0.0043989 prot_G00287 [chloroplast] + 0.00585607 prot_G00307 [chloroplast] + 0.00411388 prot_G00566 [chloroplast] + 0.00354605 prot_G00567 [chloroplast] + 0.00334461 prot_G00915 [chloroplast] + 0.00747528 prot_G01159 [chloroplast] + 0.0106272 prot_G01304 [chloroplast] + 0.00340117 prot_G01583 [chloroplast] + 0.0118793 prot_G01643 [chloroplast] + 0.0266649 prot_G01705 [chloroplast] + 0.0170967 prot_G01706 [chloroplast] + 0.0114665 prot_G01724 [chloroplast] + 0.00342562 prot_P56779 [chloroplast] + 0.00150243 prot_P56781 [chloroplast] + 0.0025454 prot_P56782 [chloroplast] + 0.00239724 prot_P56790 [chloroplast] + 0.00163125 prot_P60129 [chloroplast] + 0.00139477 prot_P61839 [chloroplast] + 0.00161446 prot_P62095 [chloroplast] + 0.00152104 prot_P62100 [chloroplast] + 0.00138054 prot_P62109 [chloroplast] + 0.00172321 prot_P62113 [chloroplast] → O2, oxygen [chloroplast] + 4 H+, proton [thylakoidLumen] + 2 Plastoquinol-9 [chloroplast] | several | 1.10.3.9 | ATTaz_0_CG10310 and ATTaz_0_CG10360 and ATTaz_0_CG10990 and ATTaz_0_CG11080 and ATTaz_0_CG11200 and ATTaz_0_1G15460 and ATTaz_0_1G42060 and ATTaz_0_1G59500 and ATTaz_0_1G70150 and ATTaz_0_2G13910 and ATTaz_0_2G29660 and ATTaz_0_3G30370 and ATTaz_0_4G14310 and ATTaz_0_5G64940 and AtCg00070 and AtCg00080 and AtCg00220 and AtCg00300 and AtCg00550 and AtCg00560 and AtCg00570 and AtCg00580 and AtCg00690 and AtCg00700 | -
photosystem II | 2 H2O, water [chloroplast] + 4 H+, proton [chloroplast] + 4 Photon [chloroplast] + 2 Plastoquinone-9 [chloroplast] + 0.00851752 prot_G00277 [chloroplast] + 0.00847227 prot_G00279 [chloroplast] + 0.0043989 prot_G00287 [chloroplast] + 0.00585607 prot_G00307 [chloroplast] + 0.00411388 prot_G00566 [chloroplast] + 0.00354605 prot_G00567 [chloroplast] + 0.00334461 prot_G00915 [chloroplast] + 0.00747528 prot_G01159 [chloroplast] + 0.0106272 prot_G01304 [chloroplast] + 0.00340117 prot_G01583 [chloroplast] + 0.0118793 prot_G01643 [chloroplast] + 0.00884852 prot_G01678 [chloroplast] + 0.0266649 prot_G01705 [chloroplast] + 0.0170967 prot_G01706 [chloroplast] + 0.00342562 prot_P56779 [chloroplast] + 0.00150243 prot_P56781 [chloroplast] + 0.0025454 prot_P56782 [chloroplast] + 0.00239724 prot_P56790 [chloroplast] + 0.00163125 prot_P60129 [chloroplast] + 0.00139477 prot_P61839 [chloroplast] + 0.00161446 prot_P62095 [chloroplast] + 0.00152104 prot_P62100 [chloroplast] + 0.00138054 prot_P62109 [chloroplast] + 0.00172321 prot_P62113 [chloroplast] → O2, oxygen [chloroplast] + 4 H+, proton [thylakoidLumen] + 2 Plastoquinol-9 [chloroplast] | several | 1.10.3.9 | ATTaz_0_CG10250 and ATTaz_0_CG10360 and ATTaz_0_CG10990 and ATTaz_0_CG11080 and ATTaz_0_CG11200 and ATTaz_0_1G15460 and ATTaz_0_1G42060 and ATTaz_0_1G59500 and ATTaz_0_1G70150 and ATTaz_0_2G13910 and ATTaz_0_2G29660 and ATTaz_0_3G30370 and ATTaz_0_4G14310 and ATTaz_0_5G64940 and AtCg00070 and AtCg00080 and AtCg00220 and AtCg00300 and AtCg00550 and AtCg00560 and AtCg00570 and AtCg00580 and AtCg00690 and AtCg00700 | -
photosystem II | 2 H2O, water [chloroplast] + 4 H+, proton [chloroplast] + 4 Photon [chloroplast] + 2 Plastoquinone-9 [chloroplast] + 0.00851752 prot_G00277 [chloroplast] + 0.00847227 prot_G00279 [chloroplast] + 0.0043989 prot_G00287 [chloroplast] + 0.00585607 prot_G00307 [chloroplast] + 0.00411388 prot_G00566 [chloroplast] + 0.00354605 prot_G00567 [chloroplast] + 0.00334461 prot_G00915 [chloroplast] + 0.00747528 prot_G01159 [chloroplast] + 0.0106272 prot_G01304 [chloroplast] + 0.0118793 prot_G01643 [chloroplast] + 0.00340117 prot_G01683 [chloroplast] + 0.0266649 prot_G01705 [chloroplast] + 0.0170967 prot_G01706 [chloroplast] + 0.0114665 prot_G01724 [chloroplast] + 0.00342562 prot_P56779 [chloroplast] + 0.00150243 prot_P56781 [chloroplast] + 0.0025454 prot_P56782 [chloroplast] + 0.00239724 prot_P56790 [chloroplast] + 0.00163125 prot_P60129 [chloroplast] + 0.00139477 prot_P61839 [chloroplast] + 0.00161446 prot_P62095 [chloroplast] + 0.00152104 prot_P62100 [chloroplast] + 0.00138054 prot_P62109 [chloroplast] + 0.00172321 prot_P62113 [chloroplast] → O2, oxygen [chloroplast] + 4 H+, proton [thylakoidLumen] + 2 Plastoquinol-9 [chloroplast] | several | 1.10.3.9 | ATTaz_0_CG10310 and ATTaz_0_CG10360 and ATTaz_0_CG10990 and ATTaz_0_CG11000 and ATTaz_0_CG11200 and ATTaz_0_1G15460 and ATTaz_0_1G42060 and ATTaz_0_1G59500 and ATTaz_0_1G70150 and ATTaz_0_2G13910 and ATTaz_0_2G29660 and ATTaz_0_3G30370 and ATTaz_0_4G14310 and ATTaz_0_5G64940 and AtCg00070 and AtCg00080 and AtCg00220 and AtCg00300 and AtCg00550 and AtCg00560 and AtCg00570 and AtCg00580 and AtCg00690 and AtCg00700 | -
photosystem II | 2 H2O, water [chloroplast] + 4 H+, proton [chloroplast] + 4 Photon [chloroplast] + 2 Plastoquinone-9 [chloroplast] + 0.00851752 prot_G00277 [chloroplast] + 0.00847227 prot_G00279 [chloroplast] + 0.0043989 prot_G00287 [chloroplast] + 0.00585607 prot_G00307 [chloroplast] + 0.00411388 prot_G00566 [chloroplast] + 0.00354605 prot_G00567 [chloroplast] + 0.00334461 prot_G00915 [chloroplast] + 0.00747528 prot_G01159 [chloroplast] + 0.0106272 prot_G01304 [chloroplast] + 0.00340117 prot_G01583 [chloroplast] + 0.0170967 prot_G01604 [chloroplast] + 0.0118793 prot_G01643 [chloroplast] + 0.0266649 prot_G01705 [chloroplast] + 0.0114665 prot_G01724 [chloroplast] + 0.00342562 prot_P56779 [chloroplast] + 0.00150243 prot_P56781 [chloroplast] + 0.0025454 prot_P56782 [chloroplast] + 0.00239724 prot_P56790 [chloroplast] + 0.00163125 prot_P60129 [chloroplast] + 0.00139477 prot_P61839 [chloroplast] + 0.00161446 prot_P62095 [chloroplast] + 0.00152104 prot_P62100 [chloroplast] + 0.00138054 prot_P62109 [chloroplast] + 0.00172321 prot_P62113 [chloroplast] → O2, oxygen [chloroplast] + 4 H+, proton [thylakoidLumen] + 2 Plastoquinol-9 [chloroplast] | several | 1.10.3.9 | ATTaz_0_CG10310 and ATTaz_0_CG10360 and ATTaz_0_CG10850 and ATTaz_0_CG11080 and ATTaz_0_CG11200 and ATTaz_0_1G15460 and ATTaz_0_1G42060 and ATTaz_0_1G59500 and ATTaz_0_1G70150 and ATTaz_0_2G13910 and ATTaz_0_2G29660 and ATTaz_0_3G30370 and ATTaz_0_4G14310 and ATTaz_0_5G64940 and AtCg00070 and AtCg00080 and AtCg00220 and AtCg00300 and AtCg00550 and AtCg00560 and AtCg00570 and AtCg00580 and AtCg00690 and AtCg00700 | -
photosystem II | 2 H2O, water [chloroplast] + 4 H+, proton [chloroplast] + 4 Photon [chloroplast] + 2 Plastoquinone-9 [chloroplast] + 0.00851752 prot_G00277 [chloroplast] + 0.00847227 prot_G00279 [chloroplast] + 0.0043989 prot_G00287 [chloroplast] + 0.00585607 prot_G00307 [chloroplast] + 0.00411388 prot_G00566 [chloroplast] + 0.00354605 prot_G00567 [chloroplast] + 0.00334461 prot_G00915 [chloroplast] + 0.00747528 prot_G01159 [chloroplast] + 0.0106272 prot_G01304 [chloroplast] + 0.0118793 prot_G01643 [chloroplast] + 0.00884852 prot_G01678 [chloroplast] + 0.00340117 prot_G01683 [chloroplast] + 0.0266649 prot_G01705 [chloroplast] + 0.0170967 prot_G01706 [chloroplast] + 0.00342562 prot_P56779 [chloroplast] + 0.00150243 prot_P56781 [chloroplast] + 0.0025454 prot_P56782 [chloroplast] + 0.00239724 prot_P56790 [chloroplast] + 0.00163125 prot_P60129 [chloroplast] + 0.00139477 prot_P61839 [chloroplast] + 0.00161446 prot_P62095 [chloroplast] + 0.00152104 prot_P62100 [chloroplast] + 0.00138054 prot_P62109 [chloroplast] + 0.00172321 prot_P62113 [chloroplast] → O2, oxygen [chloroplast] + 4 H+, proton [thylakoidLumen] + 2 Plastoquinol-9 [chloroplast] | several | 1.10.3.9 | ATTaz_0_CG10250 and ATTaz_0_CG10360 and ATTaz_0_CG10990 and ATTaz_0_CG11000 and ATTaz_0_CG11200 and ATTaz_0_1G15460 and ATTaz_0_1G42060 and ATTaz_0_1G59500 and ATTaz_0_1G70150 and ATTaz_0_2G13910 and ATTaz_0_2G29660 and ATTaz_0_3G30370 and ATTaz_0_4G14310 and ATTaz_0_5G64940 and AtCg00070 and AtCg00080 and AtCg00220 and AtCg00300 and AtCg00550 and AtCg00560 and AtCg00570 and AtCg00580 and AtCg00690 and AtCg00700 | -
photosystem II | 2 H2O, water [chloroplast] + 4 H+, proton [chloroplast] + 4 Photon [chloroplast] + 2 Plastoquinone-9 [chloroplast] + 0.00851752 prot_G00277 [chloroplast] + 0.00847227 prot_G00279 [chloroplast] + 0.0043989 prot_G00287 [chloroplast] + 0.00585607 prot_G00307 [chloroplast] + 0.00411388 prot_G00566 [chloroplast] + 0.00354605 prot_G00567 [chloroplast] + 0.00334461 prot_G00915 [chloroplast] + 0.00747528 prot_G01159 [chloroplast] + 0.0106272 prot_G01304 [chloroplast] + 0.00340117 prot_G01583 [chloroplast] + 0.0170967 prot_G01604 [chloroplast] + 0.0118793 prot_G01643 [chloroplast] + 0.00884852 prot_G01678 [chloroplast] + 0.0266649 prot_G01705 [chloroplast] + 0.00342562 prot_P56779 [chloroplast] + 0.00150243 prot_P56781 [chloroplast] + 0.0025454 prot_P56782 [chloroplast] + 0.00239724 prot_P56790 [chloroplast] + 0.00163125 prot_P60129 [chloroplast] + 0.00139477 prot_P61839 [chloroplast] + 0.00161446 prot_P62095 [chloroplast] + 0.00152104 prot_P62100 [chloroplast] + 0.00138054 prot_P62109 [chloroplast] + 0.00172321 prot_P62113 [chloroplast] → O2, oxygen [chloroplast] + 4 H+, proton [thylakoidLumen] + 2 Plastoquinol-9 [chloroplast] | several | 1.10.3.9 | ATTaz_0_CG10250 and ATTaz_0_CG10360 and ATTaz_0_CG10850 and ATTaz_0_CG11080 and ATTaz_0_CG11200 and ATTaz_0_1G15460 and ATTaz_0_1G42060 and ATTaz_0_1G59500 and ATTaz_0_1G70150 and ATTaz_0_2G13910 and ATTaz_0_2G29660 and ATTaz_0_3G30370 and ATTaz_0_4G14310 and ATTaz_0_5G64940 and AtCg00070 and AtCg00080 and AtCg00220 and AtCg00300 and AtCg00550 and AtCg00560 and AtCg00570 and AtCg00580 and AtCg00690 and AtCg00700 | -
photosystem II | 2 H2O, water [chloroplast] + 4 H+, proton [chloroplast] + 4 Photon [chloroplast] + 2 Plastoquinone-9 [chloroplast] + 0.00851752 prot_G00277 [chloroplast] + 0.00847227 prot_G00279 [chloroplast] + 0.0043989 prot_G00287 [chloroplast] + 0.00585607 prot_G00307 [chloroplast] + 0.00411388 prot_G00566 [chloroplast] + 0.00354605 prot_G00567 [chloroplast] + 0.00334461 prot_G00915 [chloroplast] + 0.00747528 prot_G01159 [chloroplast] + 0.0106272 prot_G01304 [chloroplast] + 0.0118793 prot_G01643 [chloroplast] + 0.00340117 prot_G01676 [chloroplast] + 0.0266649 prot_G01705 [chloroplast] + 0.0170967 prot_G01706 [chloroplast] + 0.0114665 prot_G01724 [chloroplast] + 0.00342562 prot_P56779 [chloroplast] + 0.00150243 prot_P56781 [chloroplast] + 0.0025454 prot_P56782 [chloroplast] + 0.00239724 prot_P56790 [chloroplast] + 0.00163125 prot_P60129 [chloroplast] + 0.00139477 prot_P61839 [chloroplast] + 0.00161446 prot_P62095 [chloroplast] + 0.00152104 prot_P62100 [chloroplast] + 0.00138054 prot_P62109 [chloroplast] + 0.00172321 prot_P62113 [chloroplast] → O2, oxygen [chloroplast] + 4 H+, proton [thylakoidLumen] + 2 Plastoquinol-9 [chloroplast] | several | 1.10.3.9 | ATTaz_0_CG10310 and ATTaz_0_CG10360 and ATTaz_0_CG10860 and ATTaz_0_CG10990 and ATTaz_0_CG11200 and ATTaz_0_1G15460 and ATTaz_0_1G42060 and ATTaz_0_1G59500 and ATTaz_0_1G70150 and ATTaz_0_2G13910 and ATTaz_0_2G29660 and ATTaz_0_3G30370 and ATTaz_0_4G14310 and ATTaz_0_5G64940 and AtCg00070 and AtCg00080 and AtCg00220 and AtCg00300 and AtCg00550 and AtCg00560 and AtCg00570 and AtCg00580 and AtCg00690 and AtCg00700 | -
photosystem II | 2 H2O, water [chloroplast] + 4 H+, proton [chloroplast] + 4 Photon [chloroplast] + 2 Plastoquinone-9 [chloroplast] + 0.00851752 prot_G00277 [chloroplast] + 0.00847227 prot_G00279 [chloroplast] + 0.0043989 prot_G00287 [chloroplast] + 0.00585607 prot_G00307 [chloroplast] + 0.00411388 prot_G00566 [chloroplast] + 0.00354605 prot_G00567 [chloroplast] + 0.00334461 prot_G00915 [chloroplast] + 0.00747528 prot_G01159 [chloroplast] + 0.0106272 prot_G01304 [chloroplast] + 0.0170967 prot_G01604 [chloroplast] + 0.0118793 prot_G01643 [chloroplast] + 0.00340117 prot_G01683 [chloroplast] + 0.0266649 prot_G01705 [chloroplast] + 0.0114665 prot_G01724 [chloroplast] + 0.00342562 prot_P56779 [chloroplast] + 0.00150243 prot_P56781 [chloroplast] + 0.0025454 prot_P56782 [chloroplast] + 0.00239724 prot_P56790 [chloroplast] + 0.00163125 prot_P60129 [chloroplast] + 0.00139477 prot_P61839 [chloroplast] + 0.00161446 prot_P62095 [chloroplast] + 0.00152104 prot_P62100 [chloroplast] + 0.00138054 prot_P62109 [chloroplast] + 0.00172321 prot_P62113 [chloroplast] → O2, oxygen [chloroplast] + 4 H+, proton [thylakoidLumen] + 2 Plastoquinol-9 [chloroplast] | several | 1.10.3.9 | ATTaz_0_CG10310 and ATTaz_0_CG10360 and ATTaz_0_CG10850 and ATTaz_0_CG11000 and ATTaz_0_CG11200 and ATTaz_0_1G15460 and ATTaz_0_1G42060 and ATTaz_0_1G59500 and ATTaz_0_1G70150 and ATTaz_0_2G13910 and ATTaz_0_2G29660 and ATTaz_0_3G30370 and ATTaz_0_4G14310 and ATTaz_0_5G64940 and AtCg00070 and AtCg00080 and AtCg00220 and AtCg00300 and AtCg00550 and AtCg00560 and AtCg00570 and AtCg00580 and AtCg00690 and AtCg00700 | -
photosystem II | 2 H2O, water [chloroplast] + 4 H+, proton [chloroplast] + 4 Photon [chloroplast] + 2 Plastoquinone-9 [chloroplast] + 0.00851752 prot_G00277 [chloroplast] + 0.00847227 prot_G00279 [chloroplast] + 0.0043989 prot_G00287 [chloroplast] + 0.00585607 prot_G00307 [chloroplast] + 0.00411388 prot_G00566 [chloroplast] + 0.00354605 prot_G00567 [chloroplast] + 0.00334461 prot_G00915 [chloroplast] + 0.00747528 prot_G01159 [chloroplast] + 0.0106272 prot_G01304 [chloroplast] + 0.0118793 prot_G01643 [chloroplast] + 0.00340117 prot_G01676 [chloroplast] + 0.00884852 prot_G01678 [chloroplast] + 0.0266649 prot_G01705 [chloroplast] + 0.0170967 prot_G01706 [chloroplast] + 0.00342562 prot_P56779 [chloroplast] + 0.00150243 prot_P56781 [chloroplast] + 0.0025454 prot_P56782 [chloroplast] + 0.00239724 prot_P56790 [chloroplast] + 0.00163125 prot_P60129 [chloroplast] + 0.00139477 prot_P61839 [chloroplast] + 0.00161446 prot_P62095 [chloroplast] + 0.00152104 prot_P62100 [chloroplast] + 0.00138054 prot_P62109 [chloroplast] + 0.00172321 prot_P62113 [chloroplast] → O2, oxygen [chloroplast] + 4 H+, proton [thylakoidLumen] + 2 Plastoquinol-9 [chloroplast] | several | 1.10.3.9 | ATTaz_0_CG10250 and ATTaz_0_CG10360 and ATTaz_0_CG10860 and ATTaz_0_CG10990 and ATTaz_0_CG11200 and ATTaz_0_1G15460 and ATTaz_0_1G42060 and ATTaz_0_1G59500 and ATTaz_0_1G70150 and ATTaz_0_2G13910 and ATTaz_0_2G29660 and ATTaz_0_3G30370 and ATTaz_0_4G14310 and ATTaz_0_5G64940 and AtCg00070 and AtCg00080 and AtCg00220 and AtCg00300 and AtCg00550 and AtCg00560 and AtCg00570 and AtCg00580 and AtCg00690 and AtCg00700 | -
photosystem II | 2 H2O, water [chloroplast] + 4 H+, proton [chloroplast] + 4 Photon [chloroplast] + 2 Plastoquinone-9 [chloroplast] + 0.00851752 prot_G00277 [chloroplast] + 0.00847227 prot_G00279 [chloroplast] + 0.0043989 prot_G00287 [chloroplast] + 0.00585607 prot_G00307 [chloroplast] + 0.00411388 prot_G00566 [chloroplast] + 0.00354605 prot_G00567 [chloroplast] + 0.00334461 prot_G00915 [chloroplast] + 0.00747528 prot_G01159 [chloroplast] + 0.0106272 prot_G01304 [chloroplast] + 0.0170967 prot_G01604 [chloroplast] + 0.0118793 prot_G01643 [chloroplast] + 0.00884852 prot_G01678 [chloroplast] + 0.00340117 prot_G01683 [chloroplast] + 0.0266649 prot_G01705 [chloroplast] + 0.00342562 prot_P56779 [chloroplast] + 0.00150243 prot_P56781 [chloroplast] + 0.0025454 prot_P56782 [chloroplast] + 0.00239724 prot_P56790 [chloroplast] + 0.00163125 prot_P60129 [chloroplast] + 0.00139477 prot_P61839 [chloroplast] + 0.00161446 prot_P62095 [chloroplast] + 0.00152104 prot_P62100 [chloroplast] + 0.00138054 prot_P62109 [chloroplast] + 0.00172321 prot_P62113 [chloroplast] → O2, oxygen [chloroplast] + 4 H+, proton [thylakoidLumen] + 2 Plastoquinol-9 [chloroplast] | several | 1.10.3.9 | ATTaz_0_CG10250 and ATTaz_0_CG10360 and ATTaz_0_CG10850 and ATTaz_0_CG11000 and ATTaz_0_CG11200 and ATTaz_0_1G15460 and ATTaz_0_1G42060 and ATTaz_0_1G59500 and ATTaz_0_1G70150 and ATTaz_0_2G13910 and ATTaz_0_2G29660 and ATTaz_0_3G30370 and ATTaz_0_4G14310 and ATTaz_0_5G64940 and AtCg00070 and AtCg00080 and AtCg00220 and AtCg00300 and AtCg00550 and AtCg00560 and AtCg00570 and AtCg00580 and AtCg00690 and AtCg00700 | -
photosystem II | 2 H2O, water [chloroplast] + 4 H+, proton [chloroplast] + 4 Photon [chloroplast] + 2 Plastoquinone-9 [chloroplast] + 0.00847227 prot_G00279 [chloroplast] + 0.0043989 prot_G00287 [chloroplast] + 0.00585607 prot_G00307 [chloroplast] + 0.00411388 prot_G00566 [chloroplast] + 0.00354605 prot_G00567 [chloroplast] + 0.00863284 prot_G00585 [chloroplast] + 0.00334461 prot_G00915 [chloroplast] + 0.00721216 prot_G01119 [chloroplast] + 0.0106272 prot_G01304 [chloroplast] + 0.00340117 prot_G01583 [chloroplast] + 0.0170967 prot_G01604 [chloroplast] + 0.011025 prot_G01648 [chloroplast] + 0.00884852 prot_G01678 [chloroplast] + 0.0266649 prot_G01705 [chloroplast] + 0.00342562 prot_P56779 [chloroplast] + 0.00150243 prot_P56781 [chloroplast] + 0.0025454 prot_P56782 [chloroplast] + 0.00239724 prot_P56790 [chloroplast] + 0.00163125 prot_P60129 [chloroplast] + 0.00139477 prot_P61839 [chloroplast] + 0.00161446 prot_P62095 [chloroplast] + 0.00152104 prot_P62100 [chloroplast] + 0.00138054 prot_P62109 [chloroplast] + 0.00172321 prot_P62113 [chloroplast] → O2, oxygen [chloroplast] + 4 H+, proton [thylakoidLumen] + 2 Plastoquinol-9 [chloroplast] | several | 1.10.3.9 | ATTaz_0_CG10190 and ATTaz_0_CG10250 and ATTaz_0_CG10360 and ATTaz_0_CG10850 and ATTaz_0_CG11080 and ATTaz_0_1G42060 and ATTaz_0_1G59500 and ATTaz_0_1G70150 and ATTaz_0_2G13910 and ATTaz_0_2G29660 and ATTaz_0_2G29860 and ATTaz_0_3G30370 and ATTaz_0_4G28460 and ATTaz_0_5G64940 and AtCg00070 and AtCg00080 and AtCg00220 and AtCg00300 and AtCg00550 and AtCg00560 and AtCg00570 and AtCg00580 and AtCg00690 and AtCg00700 | -
photosystem II | 2 H2O, water [chloroplast] + 4 H+, proton [chloroplast] + 4 Photon [chloroplast] + 2 Plastoquinone-9 [chloroplast] + 0.00851752 prot_G00277 [chloroplast] + 0.00847227 prot_G00279 [chloroplast] + 0.0043989 prot_G00287 [chloroplast] + 0.00585607 prot_G00307 [chloroplast] + 0.00411388 prot_G00566 [chloroplast] + 0.00354605 prot_G00567 [chloroplast] + 0.00334461 prot_G00915 [chloroplast] + 0.00747528 prot_G01159 [chloroplast] + 0.0106272 prot_G01304 [chloroplast] + 0.00340117 prot_G01583 [chloroplast] + 0.0170967 prot_G01589 [chloroplast] + 0.0118793 prot_G01643 [chloroplast] + 0.0266649 prot_G01705 [chloroplast] + 0.0114665 prot_G01724 [chloroplast] + 0.00342562 prot_P56779 [chloroplast] + 0.00150243 prot_P56781 [chloroplast] + 0.0025454 prot_P56782 [chloroplast] + 0.00239724 prot_P56790 [chloroplast] + 0.00163125 prot_P60129 [chloroplast] + 0.00139477 prot_P61839 [chloroplast] + 0.00161446 prot_P62095 [chloroplast] + 0.00152104 prot_P62100 [chloroplast] + 0.00138054 prot_P62109 [chloroplast] + 0.00172321 prot_P62113 [chloroplast] → O2, oxygen [chloroplast] + 4 H+, proton [thylakoidLumen] + 2 Plastoquinol-9 [chloroplast] | several | 1.10.3.9 | ATTaz_0_CG10310 and ATTaz_0_CG10360 and ATTaz_0_CG10700 and ATTaz_0_CG11080 and ATTaz_0_CG11200 and ATTaz_0_1G15460 and ATTaz_0_1G42060 and ATTaz_0_1G59500 and ATTaz_0_1G70150 and ATTaz_0_2G13910 and ATTaz_0_2G29660 and ATTaz_0_3G30370 and ATTaz_0_4G14310 and ATTaz_0_5G64940 and AtCg00070 and AtCg00080 and AtCg00220 and AtCg00300 and AtCg00550 and AtCg00560 and AtCg00570 and AtCg00580 and AtCg00690 and AtCg00700 | -
photosystem II | 2 H2O, water [chloroplast] + 4 H+, proton [chloroplast] + 4 Photon [chloroplast] + 2 Plastoquinone-9 [chloroplast] + 0.00851752 prot_G00277 [chloroplast] + 0.00847227 prot_G00279 [chloroplast] + 0.0043989 prot_G00287 [chloroplast] + 0.00585607 prot_G00307 [chloroplast] + 0.00411388 prot_G00566 [chloroplast] + 0.00354605 prot_G00567 [chloroplast] + 0.00334461 prot_G00915 [chloroplast] + 0.00747528 prot_G01159 [chloroplast] + 0.0106272 prot_G01304 [chloroplast] + 0.00340117 prot_G01583 [chloroplast] + 0.0170967 prot_G01589 [chloroplast] + 0.0118793 prot_G01643 [chloroplast] + 0.00884852 prot_G01678 [chloroplast] + 0.0266649 prot_G01705 [chloroplast] + 0.00342562 prot_P56779 [chloroplast] + 0.00150243 prot_P56781 [chloroplast] + 0.0025454 prot_P56782 [chloroplast] + 0.00239724 prot_P56790 [chloroplast] + 0.00163125 prot_P60129 [chloroplast] + 0.00139477 prot_P61839 [chloroplast] + 0.00161446 prot_P62095 [chloroplast] + 0.00152104 prot_P62100 [chloroplast] + 0.00138054 prot_P62109 [chloroplast] + 0.00172321 prot_P62113 [chloroplast] → O2, oxygen [chloroplast] + 4 H+, proton [thylakoidLumen] + 2 Plastoquinol-9 [chloroplast] | several | 1.10.3.9 | ATTaz_0_CG10250 and ATTaz_0_CG10360 and ATTaz_0_CG10700 and ATTaz_0_CG11080 and ATTaz_0_CG11200 and ATTaz_0_1G15460 and ATTaz_0_1G42060 and ATTaz_0_1G59500 and ATTaz_0_1G70150 and ATTaz_0_2G13910 and ATTaz_0_2G29660 and ATTaz_0_3G30370 and ATTaz_0_4G14310 and ATTaz_0_5G64940 and AtCg00070 and AtCg00080 and AtCg00220 and AtCg00300 and AtCg00550 and AtCg00560 and AtCg00570 and AtCg00580 and AtCg00690 and AtCg00700 | -
photosystem II | 2 H2O, water [chloroplast] + 4 H+, proton [chloroplast] + 4 Photon [chloroplast] + 2 Plastoquinone-9 [chloroplast] + 0.00851752 prot_G00277 [chloroplast] + 0.00847227 prot_G00279 [chloroplast] + 0.0043989 prot_G00287 [chloroplast] + 0.00585607 prot_G00307 [chloroplast] + 0.00411388 prot_G00566 [chloroplast] + 0.00354605 prot_G00567 [chloroplast] + 0.00334461 prot_G00915 [chloroplast] + 0.00747528 prot_G01159 [chloroplast] + 0.0106272 prot_G01304 [chloroplast] + 0.0170967 prot_G01604 [chloroplast] + 0.0118793 prot_G01643 [chloroplast] + 0.00340117 prot_G01676 [chloroplast] + 0.0266649 prot_G01705 [chloroplast] + 0.0114665 prot_G01724 [chloroplast] + 0.00342562 prot_P56779 [chloroplast] + 0.00150243 prot_P56781 [chloroplast] + 0.0025454 prot_P56782 [chloroplast] + 0.00239724 prot_P56790 [chloroplast] + 0.00163125 prot_P60129 [chloroplast] + 0.00139477 prot_P61839 [chloroplast] + 0.00161446 prot_P62095 [chloroplast] + 0.00152104 prot_P62100 [chloroplast] + 0.00138054 prot_P62109 [chloroplast] + 0.00172321 prot_P62113 [chloroplast] → O2, oxygen [chloroplast] + 4 H+, proton [thylakoidLumen] + 2 Plastoquinol-9 [chloroplast] | several | 1.10.3.9 | ATTaz_0_CG10310 and ATTaz_0_CG10360 and ATTaz_0_CG10850 and ATTaz_0_CG10860 and ATTaz_0_CG11200 and ATTaz_0_1G15460 and ATTaz_0_1G42060 and ATTaz_0_1G59500 and ATTaz_0_1G70150 and ATTaz_0_2G13910 and ATTaz_0_2G29660 and ATTaz_0_3G30370 and ATTaz_0_4G14310 and ATTaz_0_5G64940 and AtCg00070 and AtCg00080 and AtCg00220 and AtCg00300 and AtCg00550 and AtCg00560 and AtCg00570 and AtCg00580 and AtCg00690 and AtCg00700 | -
photosystem II | 2 H2O, water [chloroplast] + 4 H+, proton [chloroplast] + 4 Photon [chloroplast] + 2 Plastoquinone-9 [chloroplast] + 0.00851752 prot_G00277 [chloroplast] + 0.00847227 prot_G00279 [chloroplast] + 0.0043989 prot_G00287 [chloroplast] + 0.00585607 prot_G00307 [chloroplast] + 0.00411388 prot_G00566 [chloroplast] + 0.00354605 prot_G00567 [chloroplast] + 0.00334461 prot_G00915 [chloroplast] + 0.00747528 prot_G01159 [chloroplast] + 0.0106272 prot_G01304 [chloroplast] + 0.00340117 prot_G01626 [chloroplast] + 0.0118793 prot_G01643 [chloroplast] + 0.0266649 prot_G01705 [chloroplast] + 0.0170967 prot_G01706 [chloroplast] + 0.0114665 prot_G01724 [chloroplast] + 0.00342562 prot_P56779 [chloroplast] + 0.00150243 prot_P56781 [chloroplast] + 0.0025454 prot_P56782 [chloroplast] + 0.00239724 prot_P56790 [chloroplast] + 0.00163125 prot_P60129 [chloroplast] + 0.00139477 prot_P61839 [chloroplast] + 0.00161446 prot_P62095 [chloroplast] + 0.00152104 prot_P62100 [chloroplast] + 0.00138054 prot_P62109 [chloroplast] + 0.00172321 prot_P62113 [chloroplast] → O2, oxygen [chloroplast] + 4 H+, proton [thylakoidLumen] + 2 Plastoquinol-9 [chloroplast] | several | 1.10.3.9 | ATTaz_0_CG10310 and ATTaz_0_CG10360 and ATTaz_0_CG10710 and ATTaz_0_CG10990 and ATTaz_0_CG11200 and ATTaz_0_1G15460 and ATTaz_0_1G42060 and ATTaz_0_1G59500 and ATTaz_0_1G70150 and ATTaz_0_2G13910 and ATTaz_0_2G29660 and ATTaz_0_3G30370 and ATTaz_0_4G14310 and ATTaz_0_5G64940 and AtCg00070 and AtCg00080 and AtCg00220 and AtCg00300 and AtCg00550 and AtCg00560 and AtCg00570 and AtCg00580 and AtCg00690 and AtCg00700 | -
photosystem II | 2 H2O, water [chloroplast] + 4 H+, proton [chloroplast] + 4 Photon [chloroplast] + 2 Plastoquinone-9 [chloroplast] + 0.00851752 prot_G00277 [chloroplast] + 0.00847227 prot_G00279 [chloroplast] + 0.0043989 prot_G00287 [chloroplast] + 0.00585607 prot_G00307 [chloroplast] + 0.00411388 prot_G00566 [chloroplast] + 0.00354605 prot_G00567 [chloroplast] + 0.00334461 prot_G00915 [chloroplast] + 0.00747528 prot_G01159 [chloroplast] + 0.0106272 prot_G01304 [chloroplast] + 0.0170967 prot_G01589 [chloroplast] + 0.0118793 prot_G01643 [chloroplast] + 0.00340117 prot_G01683 [chloroplast] + 0.0266649 prot_G01705 [chloroplast] + 0.0114665 prot_G01724 [chloroplast] + 0.00342562 prot_P56779 [chloroplast] + 0.00150243 prot_P56781 [chloroplast] + 0.0025454 prot_P56782 [chloroplast] + 0.00239724 prot_P56790 [chloroplast] + 0.00163125 prot_P60129 [chloroplast] + 0.00139477 prot_P61839 [chloroplast] + 0.00161446 prot_P62095 [chloroplast] + 0.00152104 prot_P62100 [chloroplast] + 0.00138054 prot_P62109 [chloroplast] + 0.00172321 prot_P62113 [chloroplast] → O2, oxygen [chloroplast] + 4 H+, proton [thylakoidLumen] + 2 Plastoquinol-9 [chloroplast] | several | 1.10.3.9 | ATTaz_0_CG10310 and ATTaz_0_CG10360 and ATTaz_0_CG10700 and ATTaz_0_CG11000 and ATTaz_0_CG11200 and ATTaz_0_1G15460 and ATTaz_0_1G42060 and ATTaz_0_1G59500 and ATTaz_0_1G70150 and ATTaz_0_2G13910 and ATTaz_0_2G29660 and ATTaz_0_3G30370 and ATTaz_0_4G14310 and ATTaz_0_5G64940 and AtCg00070 and AtCg00080 and AtCg00220 and AtCg00300 and AtCg00550 and AtCg00560 and AtCg00570 and AtCg00580 and AtCg00690 and AtCg00700 | -